Pyrimidine metabolism in Corynebacterium sp. HMSC05H05
Subsystem of 1581119.0 (lanl/friendlyNets), a genome-scale metabolic model of Corynebacterium sp. HMSC05H05. It holds 37 reactions and 28 genes.
The model file names no subsystems; reactions are grouped by the subsystem or pathway that their identifiers have in BiGG, VMH, KEGG or MetaCyc, so a group may be only a fragment of its pathway.

- ATP + CMP + H+ ⇌ ADP + CDP in the cytosol. ATP:CMP phosphotransferase (EC 2.7.4.14, 2.7.4.25), encoded by WP_070473797.1.
- CDP + trdrd → H2O + dCDP + trdox in the cytosol. 2'-Deoxycytidine diphosphate:oxidized-thioredoxin 2'-oxidoreductase (EC 1.17.4.1), encoded by WP_070475834.1 and WP_083290318.1 and WP_070475770.1.
- dCDP + ATP ⇌ dCTP + ADP in the cytosol. ATP:dCDP phosphotransferase (EC 2.7.4.6), encoded by WP_070473709.1.
- 2 H2O + dCTP → dUMP + PPi + NH3 + H+ in the cytosol. dCTP aminohydrolase (dUMP-forming) (EC 3.5.4.30), encoded by WP_035000205.1.
- ATP + H+ + dUMP ⇌ ADP + dUDP in the cytosol. ATP:dUMP phosphotransferase (EC 2.7.4.4, 2.7.4.9), encoded by WP_070476148.1.
- dUDP + ATP ⇌ dUTP + ADP in the cytosol. ATP:dUDP phosphotransferase (EC 2.7.4.6), encoded by WP_070473709.1.
- H2O + dUTP → PPi + 2 H+ + dUMP in the cytosol. dUTP nucleotidohydrolase (EC 3.6.1.19, 3.6.1.23), encoded by WP_256365527.1.
- H2O + dUMP → Deoxyuridine + Phosphate in the cytosol. 2'-Deoxyuridine 5'-monophosphate phosphohydrolase (EC 3.1.3.5), encoded by WP_070473493.1 or WP_083290293.1 or WP_070474610.1 or WP_070474398.1 or WP_070475043.1.
- 5-10-Methylenetetrahydrofolate + dUMP → dTMP + Dihydrofolate in the cytosol. 5,10-Methylenetetrahydrofolate:dUMP C-methyltransferase (EC 2.1.1.45), encoded by WP_070472940.1.
- dTMP + H2O → Thymidine + Phosphate in the cytosol. Thymidylate 5'-phosphohydrolase (EC 3.1.3.35, 3.1.3.5), encoded by WP_070473493.1 or WP_083290293.1 or WP_070474610.1 or WP_070474398.1 or WP_070475043.1.
- ATP + H+ + dTMP ⇌ ADP + dTDP in the cytosol. ATP:dTMP phosphotransferase (EC 2.7.4.12, 2.7.4.13, 2.7.4.9), encoded by WP_070476148.1.
- ATP + dTDP ⇌ ADP + TTP in the cytosol. ATP:dTDP phosphotransferase (EC 2.7.4.6), encoded by WP_070473709.1.
- dCMP + ATP + H+ ⇌ ADP + dCDP in the cytosol. ATP:dCMP phosphotransferase (EC 2.7.4.14, 2.7.4.25), encoded by WP_070473797.1.
- NADPH + H+ + trdox ⇌ NADP + trdrd in the cytosol. NADPH:oxidized-thioredoxin oxidoreductase (EC 1.6.4.5, 1.8.1.9), encoded by WP_083290296.1.
- UDP + trdrd → H2O + dUDP + trdox in the cytosol. 2'-Deoxyuridine 5'-diphosphate:oxidized-thioredoxin 2'-oxidoreductase (EC 1.17.4.1), encoded by WP_070475834.1 and WP_083290318.1 and WP_070475770.1.
- ATP + CDP ⇌ ADP + CTP in the cytosol. ATP:CDP phosphotransferase (EC 2.7.4.6), encoded by WP_070473709.1.
- H2O + CTP → PPi + CMP + 2 H+ in the cytosol. CTP diphosphohydrolase (diphosphate-forming) (EC 3.6.1.-, 3.6.1.65, 3.6.1.8), encoded by WP_070473478.1.
- H2O + 3-Ureidopropanoate + 2 H+ → CO2 + NH3 + beta-Alanine in the cytosol. N-Carbamoyl-beta-alanine amidohydrolase (EC 3.5.1.6), encoded by WP_070472310.1.
- 2'-Deoxy-5-hydroxymethylcytidine-5'-diphosphate + ATP → 2'-Deoxy-5-hydroxymethylcytidine-5'-triphosphate + ADP in the cytosol. ATP:2'-deoxy-5-hydroxymethylcytidine-5'-diphosphate phosphotransferase (EC 2.7.4.6), encoded by WP_070473709.1.
- H2O + dCMP → Deoxycytidine + Phosphate in the cytosol. 2'-Deoxycytidine 5'-monophosphate phosphohydrolase (EC 3.1.3.-, 3.1.3.5), encoded by WP_070473493.1 or WP_083290293.1 or WP_070474610.1 or WP_070474398.1 or WP_070475043.1.
- PRPP + Orotate → PPi + H+ + Orotidylic acid in the cytosol. Orotidine-5'-phosphate:diphosphate phospho-alpha-D-ribosyl-transferase (EC 2.4.2.10), encoded by WP_070474921.1.
- Orotidylic acid + H+ → UMP + CO2 in the cytosol. orotidine-5'-phosphate carboxy-lyase (UMP-forming) (EC 4.1.1.23), encoded by WP_070474476.1.
- H2O + UMP → Uridine + Phosphate in the cytosol. Uridine 5'-monophosphate phosphohydrolase (EC 3.1.3.5), encoded by WP_070474610.1 or WP_070474398.1 or WP_070475043.1 or WP_070473493.1 or WP_083290293.1.
- H2O + Uridine ⇌ Uracil + D-Ribose in the cytosol. Uridine ribohydrolase (EC 3.2.2.3, 3.2.2.8), encoded by WP_070473533.1.
- Uracil + ribose-5-phosphate → Pseudouridine 5'-phosphate + H2O in the cytosol. uracil hydro-lyase (adding D-ribose 5-phosphate;pseudouridine-5'-phosphate-forming) (EC 3.2.-.-, 4.2.1.70), encoded by WP_246815268.1.
- Uracil + PRPP → PPi + H+ + UMP in the cytosol. UMP:diphosphate phospho-alpha-D-ribosyltransferase (EC 2.4.2.9), encoded by WP_070474463.1 and WP_070476205.1.
- ATP + H+ + UMP ⇌ ADP + UDP in the cytosol. ATP:UMP phosphotransferase (EC 2.7.4.14, 2.7.4.22, 2.7.4.4), encoded by WP_070474098.1.
- H2O + Cytidine ⇌ D-Ribose + Cytosine in the cytosol. Cytidine ribohydrolase (EC 3.2.2.3, 3.2.2.8), encoded by WP_070473533.1.
- ribose-5-phosphate + Cytosine → H2O + CMP in the cytosol. Cytidine-5'-monophosphate phosphoribohydrolase (EC 3.2.2.10), no gene assigned.
- H2O + S-Dihydroorotate ⇌ N-Carbamoyl-L-aspartate + H+ in the cytosol. (S)-Dihydroorotate amidohydrolase (EC 3.5.2.3), encoded by WP_070474468.1.
- H2O + CMP → Cytidine + Phosphate in the cytosol. Cytidine-5'-monophosphate phosphohydrolase (EC 3.1.3.5, 3.1.3.91), encoded by WP_070473493.1 or WP_083290293.1 or WP_070474610.1 or WP_070474398.1 or WP_070475043.1.
- UppppU + H2O → UTP + H+ + UMP in the cytosol. P1,P4-bis(5'-uridyl)-tetraphosphate uridylohydrolase (EC 3.6.1.17), encoded by WP_141741251.1.
- H2O + UTP → PPi + 2 H+ + UMP in the cytosol. Uridine triphosphate pyrophosphohydrolase (EC 3.6.1.19, 3.6.1.8), encoded by WP_070473478.1.
- ATP + UDP ⇌ ADP + UTP in the cytosol. ATP:UDP phosphotransferase (EC 2.7.4.6), encoded by WP_070473709.1.
- H2O + 2 ATP + L-Glutamine + H2CO3 → 2 ADP + Phosphate + L-Glutamate + 2 H+ + Carbamoylphosphate in the cytosol. hydrogen-carbonate:L-glutamine amido-ligase (ADP-forming, carbamate-phosphorylating) (EC 6.3.5.5), encoded by WP_070474473.1.
- Carbamoylphosphate + L-Aspartate → Phosphate + H+ + N-Carbamoyl-L-aspartate in the cytosol. Carbamoyl-phosphate:L-aspartate carbamoyltransferase (EC 2.1.3.2), encoded by WP_070474465.1.
- 3-Ureidoisobutyrate + H2O + 2 H+ → 3-Aminoisobutanoate + CO2 + NH3 in the cytosol. 3-Ureidoisobutyrate amidohydrolase (EC 3.5.1.6), encoded by WP_070472310.1.